Inorganic Ion Transport and Metabolism in Staphylococcus haemolyticus JCSC1435
Subsystem of EMBL GEMs Staphylococcus haemolyticus JCSC1435, a genome-scale metabolic model of Staphylococcus haemolyticus JCSC1435. It holds 13 reactions and 5 genes.
The model file names no subsystems; reactions are grouped by the subsystem or pathway that their identifiers have in BiGG, VMH, KEGG or MetaCyc, so a group may be only a fragment of its pathway.

- Cadmium [periplasm] -> Cadmium [cytosol]. Cadmium (+2) transport in via permease (no H+), encoded by EQ029_RS10075.
- Co2+ [periplasm] -> Co2+ [cytosol]. Cobalt transport in via permease (no H+), encoded by EQ029_RS10075.
- 4 Cu+ + 4 H+ + O2 -> 4 Cu2+ + 2 H2O in the periplasm. Cuprous Oxidase (Cu+1) (EC 1.16.3), encoded by WP_011274438.1.
- Cu2+ [periplasm] -> Cu2+ [cytosol]. Copper transport in via permease (no H+), encoded by EQ029_RS10075.
- Fe2+ [periplasm] -> Fe2+ [cytosol]. Iron (+2) transport in via permease (no H+), encoded by EQ029_RS10075.
- 4 Fe2+ + 4 H+ + O2 -> 4 Fe3+ + 2 H2O in the periplasm. Ferroxidase (EC 1.16.3.1), encoded by WP_011274438.1.
- Potassium [cytosol] + H+ [periplasm] -> H+ [cytosol] + Potassium [periplasm]. Potassium transport out via proton antiport (periplasm), encoded by tcaB or WP_011275028.1.
- Mn2+ [periplasm] -> Mn2+ [cytosol]. Manganese transport in via permease (no H+), encoded by EQ029_RS10075.
- Sodium [cytosol] + H+ [periplasm] -> H+ [cytosol] + Sodium [periplasm]. Sodium transport out via proton antiport (cytoplasm to periplasm), encoded by WP_011274883.1 or tcaB or WP_011275028.1.
- Ammonium [periplasm] <-> Ammonium [cytosol]. Ammonia reversible transport (periplasm), spontaneous (no gene).
- O2 [periplasm] <-> O2 [cytosol]. O2 transport via diffusion (periplasm), spontaneous (no gene).
- ATP [cytosol] + H2O [cytosol] + Phosphate [periplasm] -> ADP [cytosol] + H+ [cytosol] + 2 Phosphate [cytosol]. Phosphate transport via ABC system (uptake, periplasm) (EC 3.6.3.27), no gene assigned.
- Zinc [periplasm] -> Zinc [cytosol]. Zinc transport in via permease (no H+), encoded by EQ029_RS10075.